A KEGG organism pathway
Organism: Escherichia coli BL21-Gold(DE3)pLysS AG (Prokaryotes > Bacteria > Enterobacteria > Escherichia) (part 3 of 3)
Projected from a reference pathway through KEGG orthologs, so not all of it need apply to this organism.

[Further reactions]
* L-Glutamate 5-semialdehyde <=> L-Glutamyl 5-phosphate. L-Glutamate 5-semialdehyde + Orthophosphate + NADP+ <=> L-Glutamyl 5-phosphate + NADPH + H+ (R03313, EC 1.2.1.41). Catalysed by glutamate-5-semialdehyde dehydrogenase: ECBD_3376.
* N-Acetyl-L-glutamate 5-semialdehyde <=> N-Acetyl-L-glutamate 5-phosphate. N-Acetyl-L-glutamate 5-semialdehyde + Orthophosphate + NADP+ <=> N-Acetyl-L-glutamate 5-phosphate + NADPH + H+ (R03443, EC 1.2.1.38). Catalysed by N-acetyl-gamma-glutamyl-phosphate reductase: ECBD_4066.
* L-Ornithine <=> Putrescine. L-Ornithine <=> Putrescine + CO2 (R00670, EC 4.1.1.17). Catalysed by ornithine decarboxylase: ECBD_0772, ECBD_2968.
* S-Adenosylmethioninamine + Putrescine <=> Spermidine. S-Adenosylmethioninamine + Putrescine <=> 5'-Methylthioadenosine + Spermidine (R01920, EC 2.5.1.16). Catalysed by spermidine synthase: ECBD_3498.
* sn-Glycerol 3-phosphate <=> Glycerone phosphate. sn-Glycerol 3-phosphate + NAD+ <=> Glycerone phosphate + NADH + H+ (R00842, EC 1.1.1.94). Catalysed by glycerol-3-phosphate dehydrogenase (NAD(P)+): ECBD_0117.
* sn-Glycerol 3-phosphate <=> Glycerone phosphate. sn-Glycerol 3-phosphate + NADP+ <=> Glycerone phosphate + NADPH + H+ (R00844, EC 1.1.1.94). Catalysed by glycerol-3-phosphate dehydrogenase (NAD(P)+): ECBD_0117.
* sn-Glycerol 3-phosphate <=> Glycerone phosphate. sn-Glycerol 3-phosphate + FAD <=> Glycerone phosphate + FADH2 (R00848, EC 1.1.5.3). Catalysed by glycerol-3-phosphate dehydrogenase: ECBD_0316; glycerol-3-phosphate dehydrogenase subunit B: ECBD_1418; glycerol-3-phosphate dehydrogenase subunit C: ECBD_1417.
* sn-Glycerol 3-phosphate <=> 1-Acyl-sn-glycerol 3-phosphate. sn-Glycerol 3-phosphate + Acyl-CoA <=> 1-Acyl-sn-glycerol 3-phosphate + CoA (R00851, EC 2.3.1.15). Catalysed by glycerol-3-phosphate O-acyltransferase: ECBD_3992.
* sn-Glycerol 3-phosphate <=> 1-Acyl-sn-glycerol 3-phosphate. Acyl phosphate + sn-Glycerol 3-phosphate <=> 1-Acyl-sn-glycerol 3-phosphate + Orthophosphate (R12241, EC 2.3.1.275). Catalysed by acyl phosphate:glycerol-3-phosphate acyltransferase: ECBD_0682.
* D-Ribulose 5-phosphate <=> D-Xylulose 5-phosphate (R01529, EC 5.1.3.1). Catalysed by ribulose-phosphate 3-epimerase: ECBD_0361.
* 2-Polyprenyl-6-methoxyphenol <=> 2-Polyprenyl-6-methoxy-1,4-benzoquinone. 2-Polyprenyl-6-methoxyphenol + Oxygen <=> 2-Polyprenyl-6-methoxy-1,4-benzoquinone + H2O (R08773, EC 1.14.13.-). Catalysed by 2-octaprenyl-6-methoxyphenol hydroxylase: ECBD_0830.
* 2-Polyprenyl-6-methoxy-1,4-benzoquinone <=> 2-Polyprenyl-3-methyl-6-methoxy-1,4-benzoquinone. 2-Polyprenyl-6-methoxy-1,4-benzoquinone + S-Adenosyl-L-methionine <=> 2-Polyprenyl-3-methyl-6-methoxy-1,4-benzoquinone + S-Adenosyl-L-homocysteine (R08774). Catalysed by demethylmenaquinone methyltransferase / 2-methoxy-6-polyprenyl-1,4-benzoquinol methylase: ECBD_4190.
* 2-Polyprenyl-3-methyl-6-methoxy-1,4-benzoquinone <=> 2-Polyprenyl-3-methyl-5-hydroxy-6-methoxy-1,4-benzoquinone. 2-Polyprenyl-3-methyl-6-methoxy-1,4-benzoquinone + Reduced acceptor + Oxygen <=> 2-Polyprenyl-3-methyl-5-hydroxy-6-methoxy-1,4-benzoquinone + Acceptor + H2O (R08775, EC 1.14.13.-). Catalysed by 3-demethoxyubiquinol 3-hydroxylase: ECBD_2989.
* D-Fructose 6-phosphate <=> D-Fructose 1,6-bisphosphate. ATP + D-Fructose 6-phosphate <=> ADP + D-Fructose 1,6-bisphosphate (R00756, EC 2.7.1.11). Catalysed by 6-phosphofructokinase 1: ECBD_4108; 6-phosphofructokinase 2: ECBD_1922.
* D-Fructose 1,6-bisphosphate <=> Glycerone phosphate + D-Glyceraldehyde 3-phosphate (R01068, EC 4.1.2.13). Catalysed by fructose-bisphosphate aldolase, class II: ECBD_0813; fructose-bisphosphate aldolase, class I: ECBD_1560.
* D-Glyceraldehyde 3-phosphate <=> Glycerone phosphate (R01015, EC 5.3.1.1). Catalysed by triosephosphate isomerase (TIM): ECBD_4105.
* D-Glyceraldehyde 3-phosphate <=> 3-Phospho-D-glyceroyl phosphate. D-Glyceraldehyde 3-phosphate + Orthophosphate + NAD+ <=> 3-Phospho-D-glyceroyl phosphate + NADH + H+ (R01061, EC 1.2.1.12). Catalysed by glyceraldehyde 3-phosphate dehydrogenase (phosphorylating): ECBD_1865, ECBD_2224.
* D-Glyceraldehyde 3-phosphate + D-Fructose 6-phosphate <=> D-Erythrose 4-phosphate + D-Xylulose 5-phosphate. D-Fructose 6-phosphate + D-Glyceraldehyde 3-phosphate <=> D-Erythrose 4-phosphate + D-Xylulose 5-phosphate (R01067, EC 2.2.1.1). Catalysed by transketolase: ECBD_0803, ECBD_1225.
* D-Glyceraldehyde 3-phosphate + Sedoheptulose 7-phosphate <=> D-Xylulose 5-phosphate + D-Ribose 5-phosphate. Sedoheptulose 7-phosphate + D-Glyceraldehyde 3-phosphate <=> D-Ribose 5-phosphate + D-Xylulose 5-phosphate (R01641, EC 2.2.1.1). Catalysed by transketolase: ECBD_0803, ECBD_1225.
* D-Ribose 5-phosphate <=> 5-Phospho-alpha-D-ribose 1-diphosphate. ATP + D-Ribose 5-phosphate <=> AMP + 5-Phospho-alpha-D-ribose 1-diphosphate (R01049, EC 2.7.6.1). Catalysed by ribose-phosphate pyrophosphokinase: ECBD_2414.
* D-Ribose 5-phosphate <=> D-Ribulose 5-phosphate (R01056, EC 5.3.1.6). Catalysed by ribose 5-phosphate isomerase A: ECBD_0824; ribose 5-phosphate isomerase B: ECBD_3940.
* D-Glyceraldehyde 3-phosphate + Sedoheptulose 7-phosphate <=> D-Erythrose 4-phosphate + D-Fructose 6-phosphate. Sedoheptulose 7-phosphate + D-Glyceraldehyde 3-phosphate <=> D-Erythrose 4-phosphate + D-Fructose 6-phosphate (R08575, EC 2.2.1.2). Catalysed by transaldolase: ECBD_1226, ECBD_3610.
* D-Fructose 6-phosphate <=> D-Fructose 1,6-bisphosphate. D-Fructose 1,6-bisphosphate + H2O <=> D-Fructose 6-phosphate + Orthophosphate (R00762, EC 3.1.3.11). Catalysed by fructose-1,6-bisphosphatase II: ECBD_0808, ECBD_4099; fructose-1,6-bisphosphatase I: ECBD_3802.
* 2-Oxoadipate <=> Glutaryl-CoA. 2-Oxoadipate + CoA + NAD+ <=> Glutaryl-CoA + CO2 + NADH + H+ (R01933, EC 1.2.1.-). Catalysed by dihydrolipoyl dehydrogenase: ECBD_3503; 2-oxoglutarate dehydrogenase E2 component (dihydrolipoamide succinyltransferase): ECBD_2934.
* Indole <=> L-Tryptophan. L-Serine + Indole <=> L-Tryptophan + H2O (R00674, EC 4.2.1.20). Catalysed by tryptophan synthase alpha chain: ECBD_2362; tryptophan synthase beta chain: ECBD_2361.
* S-Adenosyl-L-methionine <=> S-Adenosylmethioninamine. S-Adenosyl-L-methionine + H+ <=> S-Adenosylmethioninamine + CO2 (R00178, EC 4.1.1.50). Catalysed by S-adenosylmethionine decarboxylase: ECBD_3499.
* Shikimate <=> 3-Dehydroshikimate. Shikimate + NAD+ <=> 3-Dehydroshikimate + NADH + H+ (R06847, EC 1.1.1.282). Catalysed by quinate/shikimate dehydrogenase: ECBD_1954.
* L-Arginine <=> Agmatine. L-Arginine <=> Agmatine + CO2 (R00566, EC 4.1.1.19). Catalysed by arginine decarboxylase: ECBD_3914; arginine decarboxylase: ECBD_0800.
* Agmatine <=> Putrescine. Agmatine + H2O <=> Putrescine + Urea (R01157, EC 3.5.3.11). Catalysed by agmatinase: ECBD_0801.
* Prephenate <=> 3-(4-Hydroxyphenyl)pyruvate. Prephenate + NAD+ <=> 3-(4-Hydroxyphenyl)pyruvate + CO2 + NADH + H+ (R01728, EC 1.3.1.12). Catalysed by chorismate mutase / prephenate dehydrogenase: ECBD_1086.
* Isocitrate <=> Oxalosuccinate. Isocitrate + NADP+ <=> Oxalosuccinate + NADPH + H+ (R01899, EC 1.1.1.42). Catalysed by isocitrate dehydrogenase: ECBD_2463.
* Oxalosuccinate <=> 2-Oxoglutarate. Oxalosuccinate <=> 2-Oxoglutarate + CO2 (R00268, EC 1.1.1.42). Catalysed by isocitrate dehydrogenase: ECBD_2463.
* (S)-Malate <=> Oxaloacetate. (S)-Malate + Quinone <=> Oxaloacetate + Hydroquinone (R00361, EC 1.1.5.4). Catalysed by malate dehydrogenase (quinone): ECBD_1449.
* (S)-Malate <=> Fumarate. (S)-Malate <=> Fumarate + H2O (R01082, EC 4.2.1.2). Catalysed by fumarate hydratase D: ECBD_1970; fumarate hydratase, class I: ECBD_2034, ECBD_3909; fumarate hydratase, class II: ECBD_2035; fumarate hydratase E: ECBD_0809.
* D-Glucose 1-phosphate <=> alpha-D-Glucose 6-phosphate (R00959, EC 5.4.2.2). Catalysed by phosphoglucomutase: ECBD_2973.
* alpha-D-Glucose 6-phosphate <=> beta-D-Glucose 6-phosphate (R02739, EC 5.1.3.15, 5.3.1.9). Catalysed by glucose-6-phosphate 1-epimerase: ECBD_1864; glucose-6-phosphate isomerase: ECBD_4012.
* beta-D-Glucose 6-phosphate <=> D-Glucono-1,5-lactone 6-phosphate. beta-D-Glucose 6-phosphate + NADP+ <=> D-Glucono-1,5-lactone 6-phosphate + NADPH + H+ (R02736, EC 1.1.1.363, 1.1.1.49). Catalysed by glucose-6-phosphate 1-dehydrogenase: ECBD_1787.
* 6-Phospho-D-gluconate <=> D-Ribulose 5-phosphate. 6-Phospho-D-gluconate + NADP+ <=> D-Ribulose 5-phosphate + CO2 + NADPH + H+ (R01528, EC 1.1.1.44). Catalysed by 6-phosphogluconate dehydrogenase: ECBD_1630.
* 6-Phospho-D-gluconate <=> D-Ribulose 5-phosphate. 6-Phospho-D-gluconate + NAD+ <=> D-Ribulose 5-phosphate + CO2 + NADH + H+ (R10221, EC 1.1.1.343). Catalysed by 6-phosphogluconate dehydrogenase: ECBD_1630.
* beta-D-Glucose 6-phosphate <=> D-Glucono-1,5-lactone 6-phosphate. beta-D-Glucose 6-phosphate + NAD+ <=> D-Glucono-1,5-lactone 6-phosphate + NADH + H+ (R10907, EC 1.1.1.363). Catalysed by glucose-6-phosphate 1-dehydrogenase: ECBD_1787.
* alpha-D-Glucose 6-phosphate <=> beta-D-Fructose 6-phosphate (R02740, EC 5.3.1.9). Catalysed by glucose-6-phosphate isomerase: ECBD_4012.
* alpha-D-Glucose 6-phosphate <=> D-Fructose 6-phosphate (R13199, EC 5.3.1.9). Catalysed by glucose-6-phosphate isomerase: ECBD_4012.
* D-Glucose 1-phosphate <=> D-Glucose 6-phosphate (R08639, EC 5.4.2.2). Catalysed by phosphoglucomutase: ECBD_2973.
* D-Glucose 6-phosphate <=> D-Glucose. ATP + D-Glucose <=> ADP + D-Glucose 6-phosphate (R00299, EC 2.7.1.2). Catalysed by glucokinase: ECBD_1284.
* D-Gluconic acid <=> 6-Phospho-D-gluconate. ATP + D-Gluconic acid <=> ADP + 6-Phospho-D-gluconate (R01737, EC 2.7.1.12). Catalysed by gluconokinase: ECBD_0306, ECBD_3768.
* D-Glucose <=> D-Glucono-1,5-lactone. D-Glucose + Ubiquinone <=> D-Glucono-1,5-lactone + Ubiquinol (R06620, EC 1.1.5.2). Catalysed by quinoprotein glucose dehydrogenase: ECBD_3495.
* D-Glucose 6-phosphate <=> D-Fructose 6-phosphate (R00771, EC 5.3.1.9). Catalysed by glucose-6-phosphate isomerase: ECBD_4012.
* 1D-myo-Inositol 3-phosphate <=> myo-Inositol. 1D-myo-Inositol 3-phosphate + H2O <=> myo-Inositol + Orthophosphate (R01187, EC 3.1.3.25). Catalysed by myo-inositol-1(or 4)-monophosphatase: ECBD_1151.
* Starch <=> D-Glucose 1-phosphate. Starch + Orthophosphate <=> Amylose + D-Glucose 1-phosphate (R02111, EC 2.4.1.1). Catalysed by glycogen phosphorylase: ECBD_0314, ECBD_0328; 4-alpha-glucanotransferase: ECBD_0329.
* Starch <=> Maltose + Dextrin. Starch <=> Dextrin + Maltose (R02112, EC 3.2.1.1). Catalysed by alpha-amylase: ECBD_0163, ECBD_1715.
* Maltodextrin <=> Maltose. Maltodextrin + H2O <=> Maltose (R11262, EC 3.2.1.1). Catalysed by alpha-amylase: ECBD_0163, ECBD_1715.
* alpha,alpha-Trehalose <=> D-Glucose. alpha,alpha-Trehalose + H2O <=> 2 D-Glucose (R00010, EC 3.2.1.28). Catalysed by alpha,alpha-trehalase: ECBD_0220, ECBD_2425.
* L-Homoserine <=> O-Succinyl-L-homoserine. Succinyl-CoA + L-Homoserine <=> CoA + O-Succinyl-L-homoserine (R01777, EC 2.3.1.46). Catalysed by homoserine O-succinyltransferase/O-acetyltransferase: ECBD_4024.
* O-Succinyl-L-homoserine <=> Succinate + L-Cystathionine. O-Succinyl-L-homoserine + L-Cysteine <=> L-Cystathionine + Succinate (R03260, EC 2.5.1.48). Catalysed by cystathionine gamma-synthase: ECBD_4084.
* Succinate <=> Succinyl-CoA. ATP + Succinate + CoA <=> ADP + Orthophosphate + Succinyl-CoA (R00405, EC 6.2.1.5). Catalysed by succinyl-CoA synthetase alpha subunit: ECBD_2932; succinyl-CoA synthetase beta subunit: ECBD_2933.
* Succinate <=> Fumarate. Quinone + Succinate <=> Hydroquinone + Fumarate (R02164, EC 1.3.5.1). Catalysed by succinate dehydrogenase flavoprotein subunit: ECBD_2937; succinate dehydrogenase iron-sulfur subunit: ECBD_2936; succinate dehydrogenase cytochrome b subunit: ECBD_2939; succinate dehydrogenase membrane anchor subunit: ECBD_2938; succinate dehydrogenase flavoprotein subunit: ECBD_3875; succinate dehydrogenase iron-sulfur subunit: ECBD_3876; succinate dehydrogenase subunit C: ECBD_3877; succinate dehydrogenase subunit D: ECBD_3878, subunit.
* L-Threonine <=> Glycine. L-Threonine <=> Glycine + Acetaldehyde (R00751, EC 4.1.2.48). Catalysed by threonine aldolase: ECBD_2724.
* L-Threonine <=> 2-Oxobutanoate. L-Threonine <=> 2-Oxobutanoate + Ammonia (R00996, EC 4.3.1.19). Catalysed by threonine dehydratase: ECBD_0623, ECBD_4267.
* Fe-coproporphyrin III <=> Coproporphyrin III. Fe-coproporphyrin III + 2 H+ <=> Coproporphyrin III + Fe2+ (R11329, EC 4.99.1.9). Catalysed by protoporphyrin/coproporphyrin ferrochelatase: ECBD_3181.
* Aminofructose 6-phosphate <=> Iminoerythrose 4-phosphate. Aminofructose 6-phosphate + D-Ribose 5-phosphate <=> Iminoerythrose 4-phosphate + Sedoheptulose 7-phosphate (R06590, EC 2.2.1.1). Catalysed by transketolase: ECBD_0803, ECBD_1225.
* AMP <=> ADP. ATP + AMP <=> 2 ADP (R00127, EC 2.7.4.3). Catalysed by adenylate kinase: ECBD_3182.
* IMP <=> 1-(5'-Phosphoribosyl)-5-formamido-4-imidazolecarboxamide. IMP + H2O <=> 1-(5'-Phosphoribosyl)-5-formamido-4-imidazolecarboxamide (R01127, EC 3.5.4.10). Catalysed by phosphoribosylaminoimidazolecarboxamide formyltransferase / IMP cyclohydrolase: ECBD_4026.
* IMP <=> Xanthosine 5'-phosphate. IMP + NAD+ + H2O <=> Xanthosine 5'-phosphate + NADH + H+ (R01130, EC 1.1.1.205). Catalysed by IMP dehydrogenase: ECBD_1178.
* Xanthosine 5'-phosphate <=> Xanthine. Xanthosine 5'-phosphate + Diphosphate <=> Xanthine + 5-Phospho-alpha-D-ribose 1-diphosphate (R02142, EC 2.4.2.22, 2.4.2.8). Catalysed by hypoxanthine phosphoribosyltransferase: ECBD_3494; xanthine phosphoribosyltransferase: ECBD_3383.
* Xanthosine 5'-phosphate <=> Xanthosine. Xanthosine 5'-phosphate + H2O <=> Xanthosine + Orthophosphate (R02719, EC 3.1.3.5). Catalysed by 5'-nucleotidase: ECBD_2987; 5'/3'-nucleotidase: ECBD_0980; 5'-nucleotidase / UDP-sugar diphosphatase: ECBD_3176.
* Xanthosine <=> Xanthine. Xanthosine + Orthophosphate <=> Xanthine + alpha-D-Ribose 1-phosphate (R02297, EC 2.4.2.1). Catalysed by purine-nucleoside phosphorylase: ECBD_3636; purine/pyrimidine-nucleoside phosphorylase: ECBD_3273.
* L-Asparagine <=> L-Aspartate. ATP + L-Aspartate + Ammonia <=> AMP + Diphosphate + L-Asparagine (R00483, EC 6.3.1.1). Catalysed by aspartate--ammonia ligase: ECBD_4288.
* L-Asparagine <=> L-Aspartate. L-Asparagine + H2O <=> L-Aspartate + Ammonia (R00485, EC 3.5.1.1). Catalysed by L-asparaginase: ECBD_0783, ECBD_1877; L-asparaginase / beta-aspartyl-peptidase: ECBD_2795.
* Sulfate <=> Adenylyl sulfate. ATP + Sulfate <=> Diphosphate + Adenylyl sulfate (R00529, EC 2.7.7.4). Catalysed by sulfate adenylyltransferase subunit 1: ECBD_0973; sulfate adenylyltransferase subunit 2: ECBD_0972.
* L-Asparagine <=> L-Aspartate. ATP + L-Aspartate + L-Glutamine + H2O <=> AMP + Diphosphate + L-Asparagine + L-Glutamate (R00578, EC 6.3.5.4). Catalysed by asparagine synthase (glutamine-hydrolysing): ECBD_2988.
* N-Acetylornithine <=> L-Ornithine. N-Acetylornithine + H2O <=> Acetate + L-Ornithine (R00669, EC 3.5.1.16). Catalysed by acetylornithine deacetylase: ECBD_4067.
* Ethanol <=> Acetaldehyde. Ethanol + NADP+ <=> Acetaldehyde + NADPH + H+ (R00746, EC 1.1.1.2). Catalysed by alcohol/geraniol dehydrogenase (NADP+): ECBD_3767; alcohol dehydrogenase (NADP+): ECBD_3332.
* Ethanol <=> Acetaldehyde. Ethanol + NAD+ <=> Acetaldehyde + NADH + H+ (R00754, EC 1.1.1.1). Catalysed by S-(hydroxymethyl)glutathione dehydrogenase / alcohol dehydrogenase: ECBD_3301; alcohol dehydrogenase: ECBD_1237; acetaldehyde dehydrogenase / alcohol dehydrogenase: ECBD_2383; alcohol dehydrogenase, propanol-preferring: ECBD_2161; alcohol dehydrogenase: ECBD_0141.
* 5-Phosphoribosylamine <=> 5-Phospho-alpha-D-ribose 1-diphosphate. 5-Phosphoribosylamine + Diphosphate + L-Glutamate <=> L-Glutamine + 5-Phospho-alpha-D-ribose 1-diphosphate + H2O (R01072, EC 2.4.2.14). Catalysed by amidophosphoribosyltransferase: ECBD_1347.
* L-Leucine <=> 4-Methyl-2-oxopentanoate. L-Leucine + 2-Oxoglutarate <=> 4-Methyl-2-oxopentanoate + L-Glutamate (R01090, EC 2.6.1.42). Catalysed by branched-chain amino acid aminotransferase: ECBD_4269.
* Phenyllactate <=> Phenylpyruvate. Phenyllactate + NAD+ <=> Phenylpyruvate + NADH + H+ (R01370, EC 1.1.1.237). Catalysed by hydroxycarboxylate dehydrogenase B: ECBD_2822.
* Phenyllactate <=> Phenylpyruvate. Phenyllactate + NADP+ <=> Phenylpyruvate + NADPH + H+ (R01371, EC 1.1.1.237). Catalysed by hydroxycarboxylate dehydrogenase B: ECBD_2822.
* alpha-D-Glucose <=> beta-D-Glucose (R01602, EC 5.1.3.3). Catalysed by aldose 1-epimerase: ECBD_4148.
* beta-D-Glucose <=> beta-D-Glucose 6-phosphate. ATP + beta-D-Glucose <=> ADP + beta-D-Glucose 6-phosphate (R01600, EC 2.7.1.2). Catalysed by glucokinase: ECBD_1284.
* Apo-[acyl-carrier protein] <=> Acyl-carrier protein. CoA + Apo-[acyl-carrier protein] <=> Adenosine 3',5'-bisphosphate + Acyl-carrier protein (R01625, EC 2.7.8.7). Catalysed by holo-[acyl-carrier protein] synthase: ECBD_1118; enterobactin synthetase component D / holo-[acyl-carrier protein] synthase: ECBD_3073.
* alpha-D-Glucose <=> alpha-D-Glucose 6-phosphate. ATP + alpha-D-Glucose <=> ADP + alpha-D-Glucose 6-phosphate (R01786, EC 2.7.1.2). Catalysed by glucokinase: ECBD_1284.
* (S)-3-Hydroxybutanoyl-CoA <=> Acetoacetyl-CoA. (S)-3-Hydroxybutanoyl-CoA + NAD+ <=> Acetoacetyl-CoA + NADH + H+ (R01975, EC 1.1.1.35). Catalysed by 3-hydroxyacyl-CoA dehydrogenase / enoyl-CoA hydratase / 3-hydroxybutyryl-CoA epimerase: ECBD_1319; 3-hydroxyacyl-CoA dehydrogenase / enoyl-CoA hydratase / 3-hydroxybutyryl-CoA epimerase / enoyl-CoA isomerase: ECBD_4179.
* N-Acetylornithine <=> N-Acetyl-L-glutamate 5-semialdehyde. N-Acetylornithine + 2-Oxoglutarate <=> N-Acetyl-L-glutamate 5-semialdehyde + L-Glutamate (R02283, EC 2.6.1.11). Catalysed by acetylornithine/N-succinyldiaminopimelate aminotransferase: ECBD_0389.
* Bilirubin beta-diglucuronide <=> D-Urobilinogen. Bilirubin beta-diglucuronide + 2 H2O + 3 Reduced acceptor <=> D-Urobilinogen + 2 D-Glucuronate + 3 Acceptor (R04979, EC 3.2.1.31). Catalysed by beta-glucuronidase: ECBD_2028.
* Prunasin <=> Mandelonitrile. Prunasin + H2O <=> Mandelonitrile + D-Glucose (R02558, EC 3.2.1.21). Catalysed by beta-glucosidase: ECBD_1526.
* Prunasin <=> Amygdalin. Prunasin + D-Glucose <=> Amygdalin + H2O (R02985, EC 3.2.1.21). Catalysed by beta-glucosidase: ECBD_1526.
* (S)-3-Hydroxybutanoyl-CoA <=> Crotonoyl-CoA. (S)-3-Hydroxybutanoyl-CoA <=> Crotonoyl-CoA + H2O (R03026, EC 4.2.1.150, 4.2.1.17). Catalysed by short-chain-enoyl-CoA hydratase: ECBD_3827; 3-hydroxyacyl-CoA dehydrogenase / enoyl-CoA hydratase / 3-hydroxybutyryl-CoA epimerase: ECBD_1319; 3-hydroxyacyl-CoA dehydrogenase / enoyl-CoA hydratase / 3-hydroxybutyryl-CoA epimerase / enoyl-CoA isomerase: ECBD_4179.
* (R)-3-(4-Hydroxyphenyl)lactate <=> 3-(4-Hydroxyphenyl)pyruvate. (R)-3-(4-Hydroxyphenyl)lactate + NAD+ <=> 3-(4-Hydroxyphenyl)pyruvate + NADH + H+ (R03337, EC 1.1.1.237). Catalysed by hydroxycarboxylate dehydrogenase B: ECBD_2822.
* (R)-3-(4-Hydroxyphenyl)lactate <=> 3-(4-Hydroxyphenyl)pyruvate. (R)-3-(4-Hydroxyphenyl)lactate + NADP+ <=> 3-(4-Hydroxyphenyl)pyruvate + NADPH + H+ (R03339, EC 1.1.1.237). Catalysed by hydroxycarboxylate dehydrogenase B: ECBD_2822.
* 5-Phosphoribosylamine <=> 5'-Phosphoribosylglycinamide. ATP + 5-Phosphoribosylamine + Glycine <=> ADP + Orthophosphate + 5'-Phosphoribosylglycinamide (R04144, EC 6.3.4.13). Catalysed by phosphoribosylamine---glycine ligase: ECBD_4027.
* 5'-Phosphoribosylglycinamide <=> 5'-Phosphoribosyl-N-formylglycinamide. 10-Formyltetrahydrofolate + 5'-Phosphoribosylglycinamide <=> Tetrahydrofolate + 5'-Phosphoribosyl-N-formylglycinamide (R04325, EC 2.1.2.2). Catalysed by phosphoribosylglycinamide formyltransferase 1: ECBD_1188.
* 5'-Phosphoribosyl-N-formylglycinamide <=> 2-(Formamido)-N1-(5'-phosphoribosyl)acetamidine. ATP + 5'-Phosphoribosyl-N-formylglycinamide + L-Glutamine + H2O <=> ADP + Orthophosphate + 2-(Formamido)-N1-(5'-phosphoribosyl)acetamidine + L-Glutamate (R04463, EC 6.3.5.3). Catalysed by phosphoribosylformylglycinamidine synthase: ECBD_1127.
* 2-(Formamido)-N1-(5'-phosphoribosyl)acetamidine <=> Aminoimidazole ribotide. ATP + 2-(Formamido)-N1-(5'-phosphoribosyl)acetamidine <=> ADP + Orthophosphate + Aminoimidazole ribotide (R04208, EC 6.3.3.1). Catalysed by phosphoribosylformylglycinamidine cyclo-ligase: ECBD_1189.
* Aminoimidazole ribotide <=> 5-Carboxyamino-1-(5-phospho-D-ribosyl)imidazole. ATP + Aminoimidazole ribotide + HCO3- <=> ADP + Orthophosphate + 5-Carboxyamino-1-(5-phospho-D-ribosyl)imidazole (R07404, EC 6.3.4.18). Catalysed by 5-(carboxyamino)imidazole ribonucleotide synthase: ECBD_3136.
* 5-Carboxyamino-1-(5-phospho-D-ribosyl)imidazole <=> 1-(5-Phospho-D-ribosyl)-5-amino-4-imidazolecarboxylate (R07405, EC 5.4.99.18). Catalysed by 5-(carboxyamino)imidazole ribonucleotide mutase: ECBD_3135.
* 1-(5-Phospho-D-ribosyl)-5-amino-4-imidazolecarboxylate <=> 1-(5'-Phosphoribosyl)-5-amino-4-(N-succinocarboxamide)-imidazole. ATP + 1-(5-Phospho-D-ribosyl)-5-amino-4-imidazolecarboxylate + L-Aspartate <=> ADP + Orthophosphate + 1-(5'-Phosphoribosyl)-5-amino-4-(N-succinocarboxamide)-imidazole (R04591, EC 6.3.2.6). Catalysed by phosphoribosylaminoimidazole-succinocarboxamide synthase: ECBD_1213.
* 1-(5'-Phosphoribosyl)-5-amino-4-(N-succinocarboxamide)-imidazole <=> 1-(5'-Phosphoribosyl)-5-amino-4-imidazolecarboxamide. 1-(5'-Phosphoribosyl)-5-amino-4-(N-succinocarboxamide)-imidazole <=> Fumarate + 1-(5'-Phosphoribosyl)-5-amino-4-imidazolecarboxamide (R04559, EC 4.3.2.2). Catalysed by adenylosuccinate lyase: ECBD_2468.
* 1-(5'-Phosphoribosyl)-5-amino-4-imidazolecarboxamide <=> 1-(5'-Phosphoribosyl)-5-formamido-4-imidazolecarboxamide. 10-Formyltetrahydrofolate + 1-(5'-Phosphoribosyl)-5-amino-4-imidazolecarboxamide <=> Tetrahydrofolate + 1-(5'-Phosphoribosyl)-5-formamido-4-imidazolecarboxamide (R04560, EC 2.1.2.3). Catalysed by phosphoribosylaminoimidazolecarboxamide formyltransferase / IMP cyclohydrolase: ECBD_4026.
* 5'-Phosphoribosylglycinamide <=> 5'-Phosphoribosyl-N-formylglycinamide. Formate + ATP + 5'-Phosphoribosylglycinamide <=> ADP + Orthophosphate + 5'-Phosphoribosyl-N-formylglycinamide (R06974, EC 6.3.1.21). Catalysed by phosphoribosylglycinamide formyltransferase 2: ECBD_1790.
* (2S,3S)-3-Hydroxy-2-methylbutanoyl-CoA <=> 2-Methylacetoacetyl-CoA. (2S,3S)-3-Hydroxy-2-methylbutanoyl-CoA + NAD+ <=> 2-Methylacetoacetyl-CoA + NADH + H+ (R04203, EC 1.1.1.35). Catalysed by 3-hydroxyacyl-CoA dehydrogenase / enoyl-CoA hydratase / 3-hydroxybutyryl-CoA epimerase: ECBD_1319; 3-hydroxyacyl-CoA dehydrogenase / enoyl-CoA hydratase / 3-hydroxybutyryl-CoA epimerase / enoyl-CoA isomerase: ECBD_4179.
* (2S,3S)-3-Hydroxy-2-methylbutanoyl-CoA <=> 2-Methylbut-2-enoyl-CoA. (2S,3S)-3-Hydroxy-2-methylbutanoyl-CoA <=> 2-Methylbut-2-enoyl-CoA + H2O (R04204, EC 4.2.1.17). Catalysed by 3-hydroxyacyl-CoA dehydrogenase / enoyl-CoA hydratase / 3-hydroxybutyryl-CoA epimerase: ECBD_1319; 3-hydroxyacyl-CoA dehydrogenase / enoyl-CoA hydratase / 3-hydroxybutyryl-CoA epimerase / enoyl-CoA isomerase: ECBD_4179.
* 2-Octaprenyl-6-methoxy-1,4-benzoquinone <=> 2-Octaprenyl-3-methyl-6-methoxy-1,4-benzoquinone. 2-Octaprenyl-6-methoxy-1,4-benzoquinone + S-Adenosyl-L-methionine <=> 2-Octaprenyl-3-methyl-6-methoxy-1,4-benzoquinone + S-Adenosyl-L-homocysteine (R04990). Catalysed by demethylmenaquinone methyltransferase / 2-methoxy-6-polyprenyl-1,4-benzoquinol methylase: ECBD_4190.
* 2-Octaprenyl-3-methyl-5-hydroxy-6-methoxy-1,4-benzoquinone <=> Ubiquinone-8. 2-Octaprenyl-3-methyl-5-hydroxy-6-methoxy-1,4-benzoquinone + S-Adenosyl-L-methionine <=> Ubiquinone-8 + S-Adenosyl-L-homocysteine (R05614, EC 2.1.1.64). Catalysed by 2-polyprenyl-6-hydroxyphenyl methylase / 3-demethylubiquinone-9 3-methyltransferase: ECBD_1428.
* Links Sinigrin and Sinigrin-6-phosphate. Sinigrin + Protein N(pi)-phospho-L-histidine <=> Sinigrin-6-phosphate + Protein histidine (R13791, EC 2.7.1.-). Catalysed by beta-glucoside PTS system EIICBA component: ECBD_4310.
* UDP-glucose <=> D-Glucose 1-phosphate. UTP + D-Glucose 1-phosphate <=> Diphosphate + UDP-glucose (R00289, EC 2.7.7.9). Catalysed by UTP--glucose-1-phosphate uridylyltransferase: ECBD_1613, ECBD_2386.
* D-Fructose <=> D-Fructose 6-phosphate. ATP + D-Fructose <=> ADP + D-Fructose 6-phosphate (R00760, EC 2.7.1.4). Catalysed by fructokinase: ECBD_3267.
* Sucrose <=> D-Fructose. Sucrose + H2O <=> D-Fructose + D-Glucose (R00801, EC 3.2.1.20). Catalysed by alpha-glucosidase: ECBD_0061, ECBD_3258.
* UDP-glucose <=> alpha,alpha'-Trehalose 6-phosphate. UDP-glucose + alpha-D-Glucose 6-phosphate <=> UDP + alpha,alpha'-Trehalose 6-phosphate (R02737, EC 2.4.1.15). Catalysed by trehalose 6-phosphate synthase: ECBD_1744.
* alpha,alpha'-Trehalose 6-phosphate <=> alpha,alpha-Trehalose. alpha,alpha'-Trehalose 6-phosphate + H2O <=> alpha,alpha-Trehalose + Orthophosphate (R02778, EC 3.1.3.12). Catalysed by trehalose 6-phosphate phosphatase: ECBD_1743.
* Enzyme N6-(dihydrolipoyl)lysine + NAD+ <=> Enzyme N6-(lipoyl)lysine + NADH + H+ (R07618, EC 1.8.1.4). Catalysed by dihydrolipoyl dehydrogenase: ECBD_3503.
* Sinigrin-6-phosphate + H2O <=> Allyl isothiocyanate + Sulfate + D-Glucose 6-phosphate (R13792, EC 3.2.1.86). Catalysed by 6-phospho-beta-glucosidase: ECBD_0836, ECBD_1009, ECBD_4311.

[Other genes on the map]
* ECBD_0317: Thiosulfate sulfurtransferase [K02439; EC 2.8.1.1]
* ECBD_2511: fatty acid/phospholipid synthesis protein PlsX [K03621; EC 2.3.1.274]
* ECBD_0583: Sterol-binding domain protein [K24843]

The pathway described above: Biosynthesis of secondary metabolites - Escherichia coli BL21-Gold(DE3)pLysS AG
KEGG pathway ebd01110

[Modules complete in this genome]
* Valine/isoleucine biosynthesis, pyruvate => valine / 2-oxobutanoate => isoleucine (M00019)
* Cysteine biosynthesis, serine => cysteine (M00021)
* Shikimate pathway, phosphoenolpyruvate + erythrose-4P => chorismate (M00022)
* Tryptophan biosynthesis, chorismate => tryptophan (M00023)
* Phenylalanine biosynthesis, chorismate => phenylpyruvate => phenylalanine (M00024)
* Riboflavin biosynthesis, plants and bacteria, GTP => riboflavin/FMN/FAD (M00125)
* C10-C20 isoprenoid biosynthesis, bacteria (M00364)
* Histidine biosynthesis, PRPP => histidine (M00026)
* Glyoxylate cycle (M00012)
* Menaquinone biosynthesis, chorismate (+ polyprenyl-PP) => menaquinol (M00116)
* Ubiquinone biosynthesis, prokaryotes, chorismate (+ polyprenyl-PP) => ubiquinol (M00117)
* Pantothenate biosynthesis, valine/L-aspartate => pantothenate (M00119)
* Threonine biosynthesis, aspartate => homoserine => threonine (M00018)
* Heme biosynthesis, plants and bacteria, glutamate => heme (M00121)
* C5 isoprenoid biosynthesis, non-mevalonate pathway (M00096)
* Leucine biosynthesis, 2-oxoisovalerate => 2-oxoisocaproate (M00432)
* Siroheme biosynthesis, glutamyl-tRNA => siroheme (M00846)
* dTDP-L-Rha biosynthesis, Glc-1P => dTDP-L-Rha (M00793)
* Ubiquinone biosynthesis, O2-independent, prokaryotes, chorismate (+ polyprenyl-PP) => ubiquinol (M00989)

[Related pathways]
* Glycolysis / Gluconeogenesis; Citrate cycle (TCA cycle); Pentose phosphate pathway; Ascorbate and aldarate metabolism; Ubiquinone and other terpenoid-quinone biosynthesis; Arginine biosynthesis; Purine metabolism; Alanine, aspartate and glutamate metabolism; Glycine, serine and threonine metabolism; Monobactam biosynthesis; Cysteine and methionine metabolism; Valine, leucine and isoleucine degradation; Valine, leucine and isoleucine biosynthesis; Lysine biosynthesis; Carbapenem biosynthesis; Histidine metabolism; Tryptophan metabolism; Phenylalanine, tyrosine and tryptophan biosynthesis; Novobiocin biosynthesis; Phosphonate and phosphinate metabolism; Cyanoamino acid metabolism; Starch and sucrose metabolism; Streptomycin biosynthesis; Polyketide sugar unit biosynthesis; Acarbose and validamycin biosynthesis; Glycerophospholipid metabolism; alpha-Linolenic acid metabolism; Glyoxylate and dicarboxylate metabolism; Butanoate metabolism; Riboflavin metabolism; Pantothenate and CoA biosynthesis; Porphyrin metabolism; Terpenoid backbone biosynthesis; Biosynthesis of various plant secondary metabolites; Biosynthesis of siderophore group nonribosomal peptides
